Cardiolipin Biosynthesis CL(i-12:0/15:0/19:0/24:0) (SMP0311538)

Organism: Mus musculus
Category: Metabolite Pathway / Metabolic

Description
Cardiolipin (CL) is an important component of the inner mitochondrial membrane where it constitutes about 20% of the total lipid composition. It is essential for the optimal function of numerous enzymes that are involved in mitochondrial energy metabolism (Wikipedia). Cardiolipin biosynthesis occurs mainly in the mitochondria, but there also exists an alternative synthesis route for CDP-diacylglycerol that takes place in the endoplasmic reticulum. This second route may supplement this pathway. All membrane-localized enzymes are coloured dark green in the image. First, dihydroxyacetone phosphate (or glycerone phosphate) from glycolysis is used by the cytosolic enzyme glycerol-3-phosphate dehydrogenase [NAD(+)] to synthesize sn-glycerol 3-phosphate. Second, the mitochondrial outer membrane enzyme glycerol-3-phosphate acyltransferase esterifies an acyl-group to the sn-1 position of sn-glycerol 3-phosphate to form 1-acyl-sn-glycerol 3-phosphate (lysophosphatidic acid or LPA). Third, the enzyme 1-acyl-sn-glycerol-3-phosphate acyltransferase converts LPA into phosphatidic acid (PA or 1,2-diacyl-sn-glycerol 3-phosphate) by esterifying an acyl-group to the sn-2 position of the glycerol backbone. PA is then transferred to the inner mitochondrial membrane to continue cardiolipin synthesis. Fourth, magnesium-dependent phosphatidate cytidylyltransferase catalyzes the conversion of PA into CDP-diacylglycerol. Fifth, CDP-diacylglycerol--glycerol-3-phosphate 3-phosphatidyltransferase synthesizes phosphatidylglycerophosphate (PGP). Sixth, phosphatidylglycerophosphatase and protein-tyrosine phosphatase dephosphorylates PGP to form phosphatidylglycerol (PG). Last, cardiolipin synthase catalyzes the synthesis of cardiolipin by transferring a phosphatidyl group from a second CDP-diacylglycerol to PG. It requires a divalent metal cation cofactor.

References
PMID 3027100, PMID 3755721, PMID 3015943, PMID 1721057, PMID 16682971, PMID 16141072